One subsystem of Phycisphaera-mikurensis (paromita98/RECONSTRUCTION-OF-GENOME-SCALE-METABOLIC-MODEL), a genome-scale metabolic model of Phycisphaera mikurensis: 7 reactions and 1 gene.

reaction | equation | compartment | EC | gene rule | PMID
L-Aspartate:2-oxoglutarate aminotransferase | 2-Oxoglutarate + L-Aspartate <-> L-Glutamate + Oxaloacetate | cytosol | 2.6.1.1 | NC_017080_1_2456569_2455376 | -
L-Phenylalanine:2-oxoglutarate aminotransferase | 2-Oxoglutarate + L-Phenylalanine <-> L-Glutamate + Phenylpyruvate | cytosol | 2.6.1.1, 2.6.1.57, 2.6.1.27 | NC_017080_1_2456569_2455376 | -
L-Tyrosine:2-oxoglutarate aminotransferase | 2-Oxoglutarate + L-Tyrosine <-> L-Glutamate + p-hydroxyphenylpyruvate | cytosol | 2.6.1.1 | NC_017080_1_2456569_2455376 | -
L-Cysteine:2-oxoglutarate aminotransferase | 2-Oxoglutarate + L-Cysteine <-> L-Glutamate + Mercaptopyruvate | cytosol | 2.6.1.3 | NC_017080_1_2456569_2455376 | -
L-Cysteate:2-oxoglutarate aminotransferase | 2-Oxoglutarate + L-Cysteate <-> L-Glutamate + 3-Sulfopyruvate | cytosol | 2.6.1.1 | NC_017080_1_2456569_2455376 | -
3-Sulfino-L-alanine:2-oxoglutarate aminotransferase | 2-Oxoglutarate + 3-Sulfinoalanine <-> L-Glutamate + 3-Sulfinopyruvate | cytosol | 2.6.1.1 | NC_017080_1_2456569_2455376 | -
L-erythro-4-Hydroxyglutamate:2-oxoglutarate aminotransferase | 2-Oxoglutarate + (2S,4R)-2-amino-4-hydroxypentanedioate <-> L-Glutamate + (2R)-2-hydroxy-4-oxopentanedioate | cytosol | 2.6.1.1 | NC_017080_1_2456569_2455376 | -

Subsystem: sulfolactate degradation III